Phenylalanine metabolism in Gardnerella vaginalis
Subsystem of 2702.525 (emmamglass/bacterialvaginosis_interactions), a genome-scale metabolic model of Gardnerella vaginalis. It holds 6 reactions and 10 genes.
The model file names no subsystems; reactions are grouped by the subsystem or pathway that their identifiers have in BiGG, VMH, KEGG or MetaCyc, so a group may be only a fragment of its pathway.
Gene identifiers with a prefix, such as gvh:HMPREF9231_0222, appear to be sequence matches in KEGG and can belong to other species.

1. Phenylalanine Transaminase, EC 2.6.1.1, 2.6.1.5, 2.6.1.57
   Phenylpyruvate + L-Glutamate <-> L-Phenylalanine + 2-Oxoglutarate  (cytosol)
   Genes: gvh:HMPREF9231_0222 or gvh:HMPREF9231_1230

2. 2-phenylacetamide amidohydrolase, EC 3.5.1.4
   2-Phenylacetamide + H2O + H+ <-> PACT + NH3  (cytosol)
   Genes: lagg:B0E33_10030 or vei:Veis_0353

3. Phenylacetate-Coa Ligase, EC 6.2.1.30
   ATP + CoA + PACT -> Phenylacetyl-CoA + PPi + AMP + 2 H+  (cytosol)
   Genes: dov:DSCO28_35770 or dalk:DSCA_28400 or dwd:DSCW_47150

4. Phenylpyruvate keto-enol-isomerase, EC 5.3.2.1
   Phenylpyruvate <-> enol-Phenylpyruvate  (cytosol)
   Genes: nop:Nos7524_1812

5. Acetaldehyde Dehydrogenase (Acetylating), EC 1.2.1.10
   Acetaldehyde + NAD + CoA <-> NADH + Acetyl-CoA + H+  (cytosol)
   Genes: gvg:HMPREF0421_21285

6. N-Benzoylglycine amidohydrolase, EC 3.5.1.32
   Hippurate + H2O <-> Glycine + Benzoate  (cytosol)
   Genes: spe:Spro_3206